Pathway: Nucleotide excision repair - Helicobacter pylori F16
KEGG pathway hef03420
Organism: Helicobacter pylori F16 (Prokaryotes > Bacteria > Campylobacterota > Helicobacter)
Genes are placed on KEGG's reference pathway by orthology. The organism may not use every step.
Class: Genetic Information Processing > Replication and repair

Nucleotide excision repair (NER) is a mechanism to recognize and repair bulky DNA damage caused by compounds, environmental carcinogens, and exposure to UV-light. In humans hereditary defects in the NER pathway are linked to at least three diseases: xeroderma pigmentosum (XP), Cockayne syndrome (CS), and trichothiodystrophy (TTD). The repair of damaged DNA involves at least 30 polypeptides within two different sub-pathways of NER known as transcription-coupled repair (TCR-NER) and global genome repair (GGR-NER). TCR refers to the expedited repair of lesions located in the actively transcribed strand of genes by RNA polymerase II (RNAP II). In GGR-NER the first step of damage recognition involves XPC-hHR23B complex together with XPE complex (in prokaryotes, uvrAB complex). The following steps of GGR-NER and TCR-NER are similar.

## Genes
  mfd (HPF16_1464): transcription-repair coupling factor [K03723; EC 5.6.2.4]
  uvrA (HPF16_0715): excinuclease ABC subunit A [K03701]
  uvrB (HPF16_1057): excinuclease ABC subunit B [K03702]
  uvrC (HPF16_0539): excinuclease ABC subunit C [K03703]
  rep (HPF16_0892): rep helicase, single-stranded DNA-dependent ATPase [K03657; EC 5.6.2.4]
  rep (HPF16_1375): DNA helicase II [K03657; EC 5.6.2.4]
  ligA (HPF16_0746): NAD-dependent DNA ligase LigA [K01972; EC 6.5.1.2]

## Related pathways
  RNA polymerase
